One subsystem of AGORA2 Streptococcus anginosus SK52, a genome-scale metabolic model of Streptococcus anginosus SK52, version 2.01: 4 reactions and 2 genes.

1. Chloramphenicol Microbiota nitroreduction
   Chloramphenicol + H+ + NADPH <-> H2O + NADP+ + Nitrosochloramphenicol  (cytosol)
   Genes: 1000570.3.1000.peg

2. Clonazepam Microbiota nitroreduction
   Clonazepam + 3 H+ + 3 NADPH <-> 7-Aminoclonazepam + 2 H2O + 3 NADP+  (cytosol)
   Genes: 1000570.3.1000.peg

3. Cytidine Deaminase (Gemcitabine)
   Gemcitabine + H2O + H+ -> 2,2-Difluorodeoxyuridine + Ammonium  (cytosol)
   Genes: 1000570.3.1196.peg

4. Nitrazepam Microbiota nitroreduction
   3 H+ + 3 NADPH + Nitrazepam, Benzalin, Neozepam <-> 7-Amino Nitrozepam + 2 H2O + 3 NADP+  (cytosol)
   Genes: 1000570.3.1000.peg

Genes: 1000570.3.1000.peg, 1000570.3.1196.peg

Subsystem: Drug metabolism